Salmonella_FBA (paus-5/FBA_with_cobra): Transport, Outer Membrane Porin (part 1 of 2)
Organism: Salmonella enterica subsp. enterica serovar Typhimurium str. LT2
270 reactions and 5 genes.
The model file names no subsystems; reactions are grouped by the subsystem or pathway that their identifiers have in BiGG, VMH, KEGG or MetaCyc, so a group may be only a fragment of its pathway.

reaction | equation | compartment | EC | gene rule | PMID
12PPDRtex: R Propane 1 2 diol transport via diffusion extracellular to periplasm | R-Propane-1-2-diol [extracellular] ⇌ R-Propane-1-2-diol [periplasm] | several | - | phoE or ompF or ompN or ompC | -
12PPDStex: S Propane 1 2 diol transport via diffusion extracellular to periplasm | S-Propane-1-2-diol [extracellular] ⇌ S-Propane-1-2-diol [periplasm] | several | - | phoE or ompF or ompN or ompC | -
23CAMPtex: 23cAMP transport via diffusion extracellular to periplasm | 2-3-Cyclic-AMP [extracellular] ⇌ 2-3-Cyclic-AMP [periplasm] | several | - | phoE or ompF or ompN or ompC | -
23CCMPtex: 23cCMP transport via diffusion extracellular to periplasm | 2-3-Cyclic-CMP [extracellular] ⇌ 2-3-Cyclic-CMP [periplasm] | several | - | phoE or ompF or ompN or ompC | -
23CGMPtex: 23cGMP transport via diffusion extracellular to periplasm | 2-3-Cyclic-GMP [extracellular] ⇌ 2-3-Cyclic-GMP [periplasm] | several | - | phoE or ompF or ompN or ompC | -
23CUMPtex: 23cUMP transport via diffusion extracellular to periplasm | 2-3-Cyclic-UMP [extracellular] ⇌ 2-3-Cyclic-UMP [periplasm] | several | - | phoE or ompF or ompN or ompC | -
23DAPPAtex: 2 3 diaminopropionate transport via diffusion | 2-3-diaminopropionate [extracellular] ⇌ 2-3-diaminopropionate [periplasm] | several | - | phoE or ompF or ompN or ompC | -
26DAHtex: meso 2 6 Diaminoheptanedioate transport via diffusion extracellular to periplasm | meso-2-6-Diaminoheptanedioate [extracellular] ⇌ meso-2-6-Diaminoheptanedioate [periplasm] | several | - | phoE or ompF or ompN or ompC | -
34dhpactex: dihydroxyphenylacetaldehyde transport via diffusion extracellular to periplasm | 3-4-Dihydroxyphenylacetaldehyde [extracellular] ⇌ 3-4-Dihydroxyphenylacetaldehyde [periplasm] | several | - | phoE or ompF or ompN or ompC | -
3AMPtex: 3AMP transport via diffusion extracellular to periplasm | 3-AMP [extracellular] ⇌ 3-AMP [periplasm] | several | - | phoE or ompF or ompN or ompC | -
3CMPtex: 3CMP transport via diffusion extracellular to periplasm | 3-cmp [extracellular] ⇌ 3-cmp [periplasm] | several | - | phoE or ompF or ompN or ompC | -
3GMPtex: 3GMP transport via diffusion extracellular to periplasm | 3-GMP [extracellular] ⇌ 3-GMP [periplasm] | several | - | phoE or ompN or ompC or ompF | -
3PEPTtex: LalaDgluMdap tripeptide transport via diffusion extracellular to periplasm | L-alanine-D-glutamate-meso-2-6-diaminoheptanedioate [extracellular] ⇌ L-alanine-D-glutamate-meso-2-6-diaminoheptanedioate [periplasm] | several | - | phoE or ompF or ompN or ompC | -
3UMPtex: 3UMP transport via diffusion extracellular to periplasm | 3-UMP [extracellular] ⇌ 3-UMP [periplasm] | several | - | phoE or ompF or ompN or ompC | -
4HOXPACDtex: 4 hydroxyphenylacetaldehyde transport via diffusion extracellular to periplasm | 4-Hydroxyphenylacetaldehyde [extracellular] ⇌ 4-Hydroxyphenylacetaldehyde [periplasm] | several | - | phoE or ompF or ompN or ompC | -
4PEPTtex: LalaDgluMdapDala pentapeptide transport via diffusion extracellular to periplasm | L-alanine-D-glutamate-meso-2-6-diaminoheptanedioate-D-alanine [extracellular] ⇌ L-alanine-D-glutamate-meso-2-6-diaminoheptanedioate-D-alanine [periplasm] | several | - | phoE or ompF or ompN or ompC | -
5DGLCNtex: 5 Dehydro D gluconate transport via diffusion extracellular to periplasm | 5-Dehydro-D-gluconate [extracellular] ⇌ 5-Dehydro-D-gluconate [periplasm] | several | - | phoE or ompN or ompF or ompC | -
ABUTtex: 4 aminobutyrate transport via diffusion extracellular to periplasm | 4-Aminobutanoate [extracellular] ⇌ 4-Aminobutanoate [periplasm] | several | - | phoE or ompF or ompN or ompC | -
ACACtex: acetoacetate transport via diffusion extracellular to periplasm | Acetoacetate [extracellular] ⇌ Acetoacetate [periplasm] | several | - | phoE or ompF or ompN or ompC | -
ACALDtex: acetaldehyde transport via diffusion extracellular to periplasm | Acetaldehyde [extracellular] ⇌ Acetaldehyde [periplasm] | several | - | phoE or ompF or ompN or ompC | -
ACGAL1Ptex: N acetyl D galactosamine 1 phosphate transport via diffusion extracellular to periplasm | N-Acetyl-D-galactosamine-1-phosphate [extracellular] ⇌ N-Acetyl-D-galactosamine-1-phosphate [periplasm] | several | - | phoE or ompF or ompN or ompC | -
ACGALtex: N acetyl D galactosamine transport via diffusion extracellular to periplasm | N-Acetyl-D-galactosamine [extracellular] ⇌ N-Acetyl-D-galactosamine [periplasm] | several | - | phoE or ompF or ompN or ompC | -
ACGAM1Ptex: N acetyl D glucosamine 1 phosphate transport via diffusion extracellular to periplasm | N-Acetyl-D-glucosamine-1-phosphate [extracellular] ⇌ N-Acetyl-D-glucosamine-1-phosphate [periplasm] | several | - | phoE or ompF or ompN or ompC | -
ACGAtex: N Acetyl D glucosamine transport via diffusion extracellular to periplasm | N-Acetyl-D-glucosamine [extracellular] ⇌ N-Acetyl-D-glucosamine [periplasm] | several | - | phoE or ompF or ompN or ompC | -
ACMANAtex: N acetyl D mannosamine transport via diffusion extracellular to periplasm | N-Acetyl-D-mannosamine [extracellular] ⇌ N-Acetyl-D-mannosamine [periplasm] | several | - | ompC or phoE or ompF or ompN | -
ACMUMtex: N acetylmuramate transport via diffusion extracellular to periplasm | N-Acetylmuramate [extracellular] → N-Acetylmuramate [periplasm] | several | - | phoE or ompF or ompN or ompC | -
ACSERtex: O Acetyl L serine transport via diffusion extracellular to periplasm | O-Acetyl-L-serine [extracellular] ⇌ O-Acetyl-L-serine [periplasm] | several | - | phoE or ompF or ompN or ompC | -
ACtex: Acetate transport via diffusion extracellular to periplasm | Acetate [extracellular] ⇌ Acetate [periplasm] | several | - | phoE or ompF or ompN or ompC | -
ADEtex: adenine transport via diffusion extracellular to periplasm | Adenine [extracellular] ⇌ Adenine [periplasm] | several | - | phoE or ompF or ompN or ompC | -
AGMtex: agmatine transport via diffusion extracellular to periplasm | Agmatine [extracellular] ⇌ Agmatine [periplasm] | several | - | phoE or ompF or ompN or ompC | -
AKGtex: alpha ketoglutarate transport via diffusion extracellular to periplasm | 2-Oxoglutarate [extracellular] ⇌ 2-Oxoglutarate [periplasm] | several | - | phoE or ompF or ompN or ompC | -
ALAALAtex: D alanyl D alanine DalaDala transport via diffusion extracellular to periplasm | D-Alanyl-D-alanine [extracellular] ⇌ D-Alanyl-D-alanine [periplasm] | several | - | phoE or ompF or ompN or ompC | -
ALAtex: L alanine transport via diffusion extracellular to periplasm | L-Alanine [extracellular] ⇌ L-Alanine [periplasm] | several | - | phoE or ompF or ompN or ompC | -
ALLTNtex: allantoin transport via diffusion extracellular to periplasm | Allantoin [extracellular] ⇌ Allantoin [periplasm] | several | - | phoE or ompF or ompN or ompC | -
ALLtex: Allose transport via diffusion extracellular to periplasm | D-Allose [extracellular] ⇌ D-Allose [periplasm] | several | - | phoE or ompF or ompN or ompC | -
AMPtex: AMP transport via diffusion extracellular to periplasm | AMP [extracellular] ⇌ AMP [periplasm] | several | - | ompF or ompN or ompC or phoE | -
ANHGMtex: GlcNAc anhMurNAc transport via diffusion extracellular to periplasm | N-Acetyl-D-glucosamine-anhydrous-N-Acetylmuramic-acid [extracellular] ⇌ N-Acetyl-D-glucosamine-anhydrous-N-Acetylmuramic-acid [periplasm] | several | - | phoE or ompF or ompN or ompC | -
ARBtex: L arabinose transport via diffusion extracellular to periplasm | L-Arabinose [extracellular] ⇌ L-Arabinose [periplasm] | several | - | phoE or ompF or ompN or ompC | -
ARGtex: L arginine transport via diffusion extracellular to periplasm | L-Arginine [extracellular] ⇌ L-Arginine [periplasm] | several | - | phoE or ompF or ompN or ompC | -
ASCBtex: L ascorbate transport via diffusion extracellular to periplasm | L-Ascorbate [extracellular] ⇌ L-Ascorbate [periplasm] | several | - | phoE or ompF or ompN or ompC | -
ASNtex: L asparagine transport via diffusion extracellular to periplasm | L-Asparagine [extracellular] ⇌ L-Asparagine [periplasm] | several | - | phoE or ompF or ompN or ompC | -
ASO3tex: arsenite transport via diffusion extracellular to periplasm | arsenite [extracellular] ⇌ arsenite [periplasm] | several | - | phoE or ompF or ompN or ompC | -
ASPtex: L aspartate transport via diffusion extracellular to periplasm | L-Aspartate [extracellular] ⇌ L-Aspartate [periplasm] | several | - | phoE or ompF or ompN or ompC | -
BALAtex: beta alanine transport via diffusion extracellular to periplasm | beta-Alanine [extracellular] ⇌ beta-Alanine [periplasm] | several | - | phoE or ompF or ompN or ompC | -
BUTSO3tex: butanesulfonate transport via diffusion extracellular to periplasm | butanesulfonate [extracellular] ⇌ butanesulfonate [periplasm] | several | - | phoE or ompF or ompN or ompC | -
BUTtex: Butyrate transport via diffusion extracellular to periplasm | Butyrate-n-C40 [extracellular] ⇌ Butyrate-n-C40 [periplasm] | several | - | phoE or ompF or ompN or ompC | -
CA2tex: calcium Ca2 transport via diffusion extracellular to periplasm | Calcium [extracellular] ⇌ Calcium [periplasm] | several | 3.6.3.8 | phoE or ompF or ompN or ompC | -
CD2tex: cadmium Cd2 transport via diffusion extracellular to periplasm | Cadmium [extracellular] ⇌ Cadmium [periplasm] | several | - | phoE or ompF or ompN or ompC | -
CGLYtex: L Cysteinylglycine transport via diffusion extracellular to periplasm | Cys-Gly [extracellular] ⇌ Cys-Gly [periplasm] | several | - | phoE or ompF or ompN or ompC | -
CHLtex: choline transport via diffusion extracellular to periplasm | Choline [extracellular] ⇌ Choline [periplasm] | several | - | phoE or ompF or ompN or ompC | -
CITtex: citrate transport via diffusion extracellular to periplasm | Citrate [extracellular] ⇌ Citrate [periplasm] | several | - | phoE or ompF or ompN or ompC | -
ICITtex: citrate transport via diffusion extracellular to periplasm | Isocitrate [extracellular] ⇌ Isocitrate [periplasm] | several | - | phoE or ompF or ompN or ompC | -
ACONCtex: cisaconitat transport via diffusion extracellular to periplasm | cis-Aconitate [extracellular] ⇌ cis-Aconitate [periplasm] | several | - | phoE or ompF or ompN or ompC | -
CLtex: chloride Cl 1 transport via diffusion extracellular to periplasm | Chloride [extracellular] ⇌ Chloride [periplasm] | several | - | phoE or ompF or ompN or ompC | -
CMPtex: CMP transport via diffusion extracellular to periplasm | CMP [extracellular] ⇌ CMP [periplasm] | several | - | phoE or ompF or ompN or ompC | -
CO2tex: CO2 transport via diffusion extracellular to periplasm | CO2 [extracellular] ⇌ CO2 [periplasm] | several | - | phoE or ompF or ompN or ompC | -
COBALT2tex: cobalt Co2 transport via diffusion extracellular to periplasm | Co2 [extracellular] ⇌ Co2 [periplasm] | several | - | phoE or ompF or ompN or ompC | -
CRNtex: L carnitine transport via diffusion extracellular to periplasm | L-Carnitine [extracellular] ⇌ L-Carnitine [periplasm] | several | - | phoE or ompF or ompN or ompC | -
CSNtex: cytosine transport via diffusion extracellular to periplasm | Cytosine [extracellular] ⇌ Cytosine [periplasm] | several | - | phoE or ompF or ompN or ompC | -
CU2tex: copper Cu2 transport via diffusion extracellular to periplasm | Cu2 [extracellular] ⇌ Cu2 [periplasm] | several | - | ompC or phoE or ompF or ompN | -
CUtex: copper Cu1 transport via diffusion extracellular to periplasm | Cu [extracellular] ⇌ Cu [periplasm] | several | - | phoE or ompF or ompN or ompC | -
CYANtex: Cyanide transport via diffusion extracellular to periplasm | Hydrogen-cyanide [extracellular] ⇌ Hydrogen-cyanide [periplasm] | several | - | phoE or ompF or ompN or ompC | -
CYNTtex: Cyanate transport via diffusion extracellular to periplasm | Cyanate [extracellular] ⇌ Cyanate [periplasm] | several | - | phoE or ompF or ompN or ompC | -
CYSDtex: D cysteine transport via diffusion extracellular to periplasm | D-Cysteine [extracellular] ⇌ D-Cysteine [periplasm] | several | - | phoE or ompF or ompN or ompC | -
CYStex: L cysteine transport via diffusion extracellular to periplasm | L-Cysteine [extracellular] ⇌ L-Cysteine [periplasm] | several | - | phoE or ompF or ompN or ompC | -
CYSItex: L cystine transport via diffusion extracellular to periplasm | L-Cystine [extracellular] ⇌ L-Cystine [periplasm] | several | - | phoE or ompF or ompN or ompC | -
CYTDtex: cytidine transport via diffusion extracellular to periplasm | Cytidine [extracellular] ⇌ Cytidine [periplasm] | several | - | phoE or ompF or ompN or ompC | -
DALAtex: D Alanine transport via diffusion extracellular to periplasm | D-Alanine [extracellular] ⇌ D-Alanine [periplasm] | several | - | phoE or ompF or ompN or ompC | -
DAMPtex: dAMP transport via diffusion extracellular to periplasm | dAMP [extracellular] ⇌ dAMP [periplasm] | several | - | phoE or ompF or ompN or ompC | -
DAPtex: 1 5 Diaminopentane transport via diffusion extracellular to periplasm | 1-5-Diaminopentane [extracellular] ⇌ 1-5-Diaminopentane [periplasm] | several | - | phoE or ompF or ompN or ompC | -
DCAtex: Decanoate transport via diffusion extracellular to periplasm | Decanoate-n-C100 [extracellular] ⇌ Decanoate-n-C100 [periplasm] | several | - | phoE or ompF or ompN or ompC | -
DCMPtex: dCMP transport via diffusion extracellular to periplasm | dCMP [extracellular] ⇌ dCMP [periplasm] | several | - | phoE or ompF or ompN or ompC | -
DDGLCNtex: 2 dehydro 3 deoxy D gluconate transport via diffusion extracellular to periplasm | 2-Dehydro-3-deoxy-D-gluconate [extracellular] ⇌ 2-Dehydro-3-deoxy-D-gluconate [periplasm] | several | - | phoE or ompF or ompN or ompC | -
DGMPtex: dGMP transport via diffusion extracellular to periplasm | dGMP [extracellular] ⇌ dGMP [periplasm] | several | - | phoE or ompF or ompN or ompC | -
DGSNtex: deoxyguanosine transport via diffusion extracellular to periplasm | Deoxyguanosine [extracellular] ⇌ Deoxyguanosine [periplasm] | several | - | phoE or ompF or ompN or ompC | -
DHAtex: Dihydroxyacetone transport via diffusion extracellular to periplasm | Dihydroxyacetone [extracellular] ⇌ Dihydroxyacetone [periplasm] | several | - | phoE or ompF or ompN or ompC | -
DIMPtex: dIMP transport via diffusion extracellular to periplasm | dIMP [extracellular] ⇌ dIMP [periplasm] | several | - | phoE or ompF or ompN or ompC | -
DINStex: deoxyinosine transport via diffusion extracellular to periplasm | Deoxyinosine [extracellular] ⇌ Deoxyinosine [periplasm] | several | - | phoE or ompF or ompN or ompC | -
DMSOtex: Dimethyl sulfoxide transport via diffusion extracellular to periplasm | Dimethyl-sulfoxide [extracellular] ⇌ R-S-oxide [periplasm] | several | - | phoE or ompF or ompN or ompC | -
DMStex: Dimethyl sulfide transport via diffusion extracellular to periplasm | Dimethyl-sulfide [extracellular] ⇌ R-S [periplasm] | several | - | phoE or ompF or ompN or ompC | -
DOPAtex: dopamine transport via diffusion extracellular to periplasm | Dopamine [extracellular] ⇌ Dopamine [periplasm] | several | - | phoE or ompF or ompN or ompC | -
DSERtex: D serine transport via diffusion extracellular to periplasm | D-Serine [extracellular] ⇌ D-Serine [periplasm] | several | - | phoE or ompF or ompN or ompC | -
DTMPtex: dTMP transport via diffusion extracellular to periplasm | dTMP [extracellular] ⇌ dTMP [periplasm] | several | - | phoE or ompF or ompN or ompC | -
DUMPtex: dUMP transport via diffusion extracellular to periplasm | dUMP [extracellular] ⇌ dUMP [periplasm] | several | - | phoE or ompF or ompN or ompC | -
D_LACtex: D lactate transport via diffusion extracellular to periplasm | D-Lactate [extracellular] ⇌ D-Lactate [periplasm] | several | - | phoE or ompF or ompN or ompC | -
ETHAtex: ethanolamine transport via diffusion extracellular | Ethanolamine [extracellular] ⇌ Ethanolamine [periplasm] | several | - | phoE or ompF or ompN or ompC | -
ETHSO3tex: ethanesulfonate transport via diffusion extracellular to periplasm | ethanesulfonate [extracellular] ⇌ ethanesulfonate [periplasm] | several | - | phoE or ompF or ompN or ompC | -
ETOHtex: ethanol transport via diffusion extracellular to periplasm | Ethanol [extracellular] ⇌ Ethanol [periplasm] | several | - | phoE or ompF or ompN or ompC | -
F6Ptex: fructose 6 phosphate transport via diffusion extracellular to periplasm | D-Fructose-6-phosphate [extracellular] ⇌ D-Fructose-6-phosphate [periplasm] | several | - | phoE or ompF or ompN or ompC | -
FALDtex: formaldehyde transport via diffusion extracellular to periplasm | Formaldehyde [extracellular] ⇌ Formaldehyde [periplasm] | several | - | phoE or ompF or ompN or ompC | -
FE2tex: iron II transport via diffusion extracellular to periplasm | Fe2 [extracellular] ⇌ Fe2 [periplasm] | several | - | phoE or ompF or ompN or ompC | -
FE3tex: iron III transport via diffusion extracellular to periplasm | Fe3 [extracellular] ⇌ Fe3 [periplasm] | several | - | phoE or ompF or ompN or ompC | -
FORtex: formate transport via diffusion extracellular to periplasm | Formate [extracellular] ⇌ Formate [periplasm] | several | - | phoE or ompF or ompN or ompC | -
FRULYStex: fructoselysine transporter via diffusion extracellular | fructoselysine [extracellular] ⇌ fructoselysine [periplasm] | several | - | phoE or ompF or ompN or ompC | -
FRUURtex: D fructuronate transport via diffusion extracellular | D-Fructuronate [extracellular] ⇌ D-Fructuronate [periplasm] | several | - | phoE or ompF or ompN or ompC | -
FRUtex: D fructose transport via diffusion extracellular to periplasm | D-Fructose [extracellular] ⇌ D-Fructose [periplasm] | several | - | phoE or ompF or ompN or ompC | -
FUCtex: L fucose transport via diffusion extracellular to periplasm | L-Fucose [extracellular] ⇌ L-Fucose [periplasm] | several | - | phoE or ompF or ompN or ompC | -
FUMtex: Fumarate transport via diffusion extracellular to periplasm | Fumarate [extracellular] ⇌ Fumarate [periplasm] | several | - | phoE or ompF or ompN or ompC | -
G1Ptex: D glucose 1 phosphate transport via diffusion | D-Glucose-1-phosphate [extracellular] ⇌ D-Glucose-1-phosphate [periplasm] | several | - | phoE or ompF or ompN or ompC | -
G3PCtex: glycero 3 phosphocholine transport via diffusion extracellular to periplasm | sn-Glycero-3-phosphocholine [extracellular] ⇌ sn-Glycero-3-phosphocholine [periplasm] | several | - | phoE or ompF or ompN or ompC | -
G3PEtex: glycero 3 phosphoethanolamine transport via diffusion extracellular to periplasm | sn-Glycero-3-phosphoethanolamine [extracellular] ⇌ sn-Glycero-3-phosphoethanolamine [periplasm] | several | - | phoE or ompF or ompN or ompC | -
G3PGtex: glycerophoglycerol transport via diffusion extracellular to periplasm | Glycerophosphoglycerol [extracellular] ⇌ Glycerophosphoglycerol [periplasm] | several | - | phoE or ompF or ompN or ompC | -
G3PItex: glycero 3 phospho 1 inositol transport via diffusion extracellular to periplasm | sn-Glycero-3-phospho-1-inositol [extracellular] ⇌ sn-Glycero-3-phospho-1-inositol [periplasm] | several | - | phoE or ompF or ompN or ompC | -
G3PStex: glycerophosphserine transport via diffusion extracellular to periplasm | Glycerophosphoserine [extracellular] ⇌ Glycerophosphoserine [periplasm] | several | - | phoE or ompF or ompN or ompC | -
G6Ptex: glucose 6 phosphate transport via diffusion extracellular to periplasm | D-Glucose-6-phosphate [extracellular] ⇌ D-Glucose-6-phosphate [periplasm] | several | - | phoE or ompF or ompN or ompC | -
GAL1Ptex: D galactose 1 phosphate transport via diffusion extracellular to periplasm | alpha-D-Galactose-1-phosphate [extracellular] ⇌ alpha-D-Galactose-1-phosphate [periplasm] | several | - | phoE or ompF or ompN or ompC | -
GALBDtex: beta D galactose transport via diffusion extracellular to periplasm | beta-D-Galactose [extracellular] ⇌ beta-D-Galactose [periplasm] | several | - | phoE or ompF or ompN or ompC | -
GALCTNLtex: L galactonate transport via diffusion extracellular to periplasm | L-Galactonate [extracellular] ⇌ L-Galactonate [periplasm] | several | - | ompC or ompN or ompF or phoE | -
GALCTNtex: D galactonate transport via diffusion extracellular to periplasm | D-Galactonate [extracellular] ⇌ D-Galactonate [periplasm] | several | - | phoE or ompF or ompN or ompC | -
GALCTtex: D galactarte transport via diffusion extracellular to periplasm | D-Galactarate [extracellular] ⇌ D-Galactarate [periplasm] | several | - | phoE or ompF or ompN or ompC | -
GALTtex: Galactitol transport via diffusion extracellular to periplasm | Galactitol [extracellular] ⇌ Galactitol [periplasm] | several | - | phoE or ompF or ompN or ompC | -
GALURtex: D galacturonate transport via diffusion extracellular to periplasm | D-Galacturonate [extracellular] ⇌ D-Galacturonate [periplasm] | several | - | phoE or ompF or ompN or ompC | -
GALtex: D galactose transport via diffusion extracellular to periplasm | D-Galactose [extracellular] ⇌ D-Galactose [periplasm] | several | - | phoE or ompF or ompN or ompC | -
GAMAN6Ptex: D glucosamine 6 phosphate transport via diffusion extracellular to periplasm | D-Glucosamine-6-phosphate [extracellular] ⇌ D-Glucosamine-6-phosphate [periplasm] | several | - | phoE or ompF or ompN or ompC | -
GAMtex: D glucosamine transport via diffusion extracellular to periplasm | D-Glucosamine [extracellular] ⇌ D-Glucosamine [periplasm] | several | - | phoE or ompF or ompN or ompC | -
GBBTNtex: gamma butyrobetaine transport via diffusion extracellular to periplasm | gamma-butyrobetaine [extracellular] ⇌ gamma-butyrobetaine [periplasm] | several | - | phoE or ompF or ompN or ompC | -
GDPtex: GDP transport via diffusion extracellular to periplasm | GDP [extracellular] ⇌ GDP [periplasm] | several | - | phoE or ompN or ompC or ompF | -
GLCNtex: D gluconate transport via diffusion extracellular to periplasm | D-Gluconate [extracellular] ⇌ D-Gluconate [periplasm] | several | - | phoE or ompF or ompN or ompC | -
GLCRtex: D glucarate transport via diffusion extracellular to periplasm | D-Glucarate [extracellular] ⇌ D-Glucarate [periplasm] | several | - | phoE or ompF or ompN or ompC | -
GLCUR1Ptex: D glucuronate 1 phosphate transport via diffusion extracellular to periplasm | D-Glucuronate-1-phosphate [extracellular] ⇌ D-Glucuronate-1-phosphate [periplasm] | several | - | phoE or ompF or ompN or ompC | -
GLCURtex: D glucuronat transport via diffusion extracellular to periplasm | D-Glucuronate [extracellular] ⇌ D-Glucuronate [periplasm] | several | - | phoE or ompF or ompN or ompC | -
GLCtex: glucose transport via diffusion extracellular to periplasm | D-Glucose [extracellular] ⇌ D-Glucose [periplasm] | several | - | phoE or ompF or ompN or ompC | -
GLNtex: L glutamine transport via diffusion extracellular to periplasm | L-Glutamine [extracellular] ⇌ L-Glutamine [periplasm] | several | - | ompF or ompN or ompC or phoE | -
GLUtex: L glutamate transport via diffusion extracellular to periplasm | L-Glutamate [extracellular] ⇌ L-Glutamate [periplasm] | several | - | phoE or ompF or ompN or ompC | -
GLYALDtex: Glyceraldehyde transport via diffusion extracellular to periplasm | D-Glyceraldehyde [extracellular] ⇌ D-Glyceraldehyde [periplasm] | several | - | phoE or ompF or ompN or ompC | -
GLYBtex: Glycine betaine transport via diffusion extracellular to periplasm | Glycine-betaine [extracellular] ⇌ Glycine-betaine [periplasm] | several | - | phoE or ompF or ompN or ompC | -
GLYC2Ptex: Glycerol 2 phosphate transport via diffusion extracellular to periplasm | Glycerol-2-phosphate [extracellular] ⇌ Glycerol-2-phosphate [periplasm] | several | - | phoE or ompF or ompN or ompC | -
GLYC3Ptex: Glycerol 3 phosphate transport via diffusion extracellular to periplasm | Glycerol-3-phosphate [extracellular] ⇌ Glycerol-3-phosphate [periplasm] | several | - | phoE or ompF or ompN or ompC | -
GLYCAtex: D glycerate transport via diffusion extracellular to periplasm | R-Glycerate [extracellular] ⇌ R-Glycerate [periplasm] | several | - | phoE or ompF or ompN or ompC | -
GLYCLTtex: glycolate transport via diffusion extracellular to periplasm | Glycolate [extracellular] ⇌ Glycolate [periplasm] | several | - | phoE or ompF or ompN or ompC | -
GLYCtex: glycerol transport via diffusion extracellular to periplasm | Glycerol [extracellular] ⇌ Glycerol [periplasm] | several | - | phoE or ompF or ompN or ompC | -
GLYtex: Glycine transport via diffusion extracellular to periplasm | Glycine [extracellular] ⇌ Glycine [periplasm] | several | - | phoE or ompF or ompN or ompC | -
GMPtex: GMP transport via diffusion extracellular to periplasm | GMP [extracellular] ⇌ GMP [periplasm] | several | - | phoE or ompF or ompN or ompC | -